One subsystem of blankName (saracardoso/Metabolic_Models), a genome-scale metabolic model of Homo sapiens: 87 reactions and 108 genes.

- 5-pp-inspP5 + H2O => H+ + myo-inositol-hexakisphosphate + Pi in the nucleus. MAR07654 (EC 2.7.4.21), encoded by IP6K2 or PPIP5K2 or IP6K3 or PPIP5K1 or IP6K1. Closed in the default model.
- 1D-myo-inositol-1,3,4,6-tetrakisphosphate + ATP => 1D-myo-inositol-1,3,4,5,6-pentakisphosphate + ADP + H+ in the nucleus. MAR08800 (EC 2.7.1.151), encoded by IPMK.
- 1D-myo-inositol-bisdiphosphate-tetrakisphosphate + 2 H2O => 1D-myo-inositol-1,3,4,5,6-pentakisphosphate + H+ + Pi + PPi in the nucleus. MAR08836 (EC 2.7.4.21), encoded by IP6K2 or PPIP5K2 or IP6K3 or PPIP5K1 or IP6K1. Closed in the default model.
- H2O + PI pool => 1,2-diacylglycerol-LD-PI pool + H+ + inositol-1-phosphate in the cytosol. MAR00663 (EC 3.1.4.11), encoded by PLCB4 or PLCH1 or PLCD4 or PLCL1 or PLCG1 or PLCB2 or PLCE1 or PLCZ1 or PLCH2 or PLCB3 or PLCL2 or PLCD3 or PLCB1 or PLCD1 or PLCG2 or PLCXD2. PMID 11509606, 7356635. Closed in the default model.
- inositol-1-phosphate => glucose-6-phosphate in the cytosol. MAR04308 (EC 5.5.1.4), encoded by ISYNA1. PMID 12941308.
- glucose-6-phosphate => 1D-myo-inositol-3-phosphate in the cytosol. MAR06572 (EC 5.5.1.4), encoded by ISYNA1.
- 1D-myo-inositol-3-phosphate + H2O => inositol + Pi in the cytosol. MAR06571 (EC 3.1.3.25), encoded by BPNT2 or IMPA1 or IMPA2.
- inositol + O2 => glucuronate + H+ + H2O in the cytosol. MAR06539 (EC 1.13.99.1), encoded by MIOX. PMID 15504367, 2226462, 6822903. Closed in the default model.
- H2O + inositol-1-phosphate => inositol + Pi in the cytosol. MAR06540 (EC 3.1.3.25), encoded by BPNT2 or IMPA1 or IMPA2. PMID 1319157, 2829849, 2906139, 2999094.
- ATP + PI pool => 1-phosphatidyl-1D-myo-inositol-3-phosphate + ADP + H+ in the cytosol. MAR06542 (EC 2.7.1.137), encoded by PIK3C3.
- 1-phosphatidyl-1D-myo-inositol-3-phosphate + H2O => PI pool + Pi in the cytosol. MAR06543 (EC 3.1.3.64), encoded by MTMR12 or MTM1. PMID 7556092. Closed in the default model.
- ATP + PI pool => 1-phosphatidyl-1D-myo-inositol-4-phosphate + ADP + H+ in the cytosol. MAR06546 (EC 2.7.1.67), encoded by PI4K2B or PI4KB or PI4K2A or PI4KA. PMID 7556092. Closed in the default model.
- 1-phosphatidyl-1D-myo-inositol-4-phosphate + H2O => PI pool + Pi in the cytosol. MAR06547 (EC 3.1.3.-), encoded by MTMR7 or PHPT1 or MTMR1 or MTMR2 or MTMR8 or TNS2 or NT5DC3 or FIG4 or PLPPR5 or NT5C or SGPP1 or CTDSPL2 or PTPRQ or MTMR6 or DUSP11 or PTPDC1 or PLPP7 or SGPP2 or MTMR14 or INPPL1 or PMPCA or INPP5F or NT5M or PLPP6 or SACM1L or MDP1. PMID 7556092. Closed in the default model.
- ATP + PI pool => 1-phosphatidyl-1D-myo-inositol-5-phosphate + ADP + H+ in the cytosol. MAR06579 (EC 2.7.1.68), encoded by PIP5K1B or PIP5K1A or PIP5KL1 or PIP5K1C. PMID 9211928, 10231032, 11493657, 10358929.
- 1-phosphatidyl-1D-myo-inositol-5-phosphate + ATP => ADP + H+ + phosphatidylinositol-4,5-bisphosphate in the cytosol. MAR06554 (EC 2.7.1.149), encoded by PIP4K2A or PIP4K2C or PIP4K2B. PMID 9356448, 7567999, 11756679, 9295334, 7567999, 11756679, 9356448, 7556092. Closed in the default model.
- H2O + phosphatidylinositol-4,5-bisphosphate => 1-phosphatidyl-1D-myo-inositol-4-phosphate + Pi in the cytosol. MAR06552 (EC 3.1.3.36), encoded by SYNJ2 or OCRL or INPP5E or SYNJ1 or INPP5B.
- 1-phosphatidyl-1D-myo-inositol-4-phosphate + ATP => 1-phosphatidyl-1D-myo-inositol-3,4-bisphosphate + ADP + H+ in the cytosol. MAR06548 (EC 2.7.1.154), encoded by (PIK3C2A and PIK3C2B) or PIK3C2G or PIK3R5. Closed in the default model.
- 1-phosphatidyl-1D-myo-inositol-3,4-bisphosphate + H2O => 1-phosphatidyl-1D-myo-inositol-3-phosphate + Pi in the cytosol. MAR06549 (EC 3.1.3.66), encoded by INPP4A or INPP4B.
- 1-phosphatidyl-1D-myo-inositol-3-phosphate + ATP => 1-phosphatidyl-myo-inositol-3,5-bisphosphate + ADP + H+ in the cytosol. MAR06544 (EC 2.7.1.150), encoded by PIKFYVE. PMID 9211928, 10231032, 11493657, 10358929.
- 1-phosphatidyl-myo-inositol-3,5-bisphosphate + H2O => 1-phosphatidyl-1D-myo-inositol-3-phosphate + Pi in the cytosol. MAR06545 (EC 3.1.3.-), encoded by MTMR7 or PHPT1 or MTMR1 or MTMR2 or MTMR8 or TNS2 or NT5DC3 or FIG4 or PLPPR5 or NT5C or SGPP1 or CTDSPL2 or PTPRQ or MTMR6 or DUSP11 or PTPDC1 or PLPP7 or SGPP2 or MTMR14 or INPPL1 or PMPCA or INPP5F or ASB12 or NT5M or PLPP6 or SACM1L or MDP1.
- 1-phosphatidyl-1D-myo-inositol-3-phosphate + ATP => 1-phosphatidyl-1D-myo-inositol-3,4-bisphosphate + ADP + H+ in the cytosol. MAR08813 (EC 2.7.1.68), encoded by PIP5K1B or PIP5K1A or PIP5KL1 or PIP5K1C.
- 1-phosphatidyl-1D-myo-inositol-3,4-bisphosphate + H2O => 1-phosphatidyl-1D-myo-inositol-4-phosphate + Pi in the cytosol. MAR06550 (EC 3.1.3.67), encoded by TPTE2 or PTEN.
- 1-phosphatidyl-1D-myo-inositol-4-phosphate + ATP => ADP + H+ + phosphatidylinositol-4,5-bisphosphate in the cytosol. MAR06551 (EC 2.7.1.68), encoded by PIP5K1B or PIP5K1A or PIP5KL1 or PIP5K1C.
- H2O + phosphatidylinositol-4,5-bisphosphate => 1-phosphatidyl-1D-myo-inositol-5-phosphate + Pi in the cytosol. MAR06553 (EC 3.1.3.78), encoded by PIP4P2 or PIP4P1. Closed in the default model.
- 1-phosphatidyl-1D-myo-inositol-5-phosphate + H2O => PI pool + Pi in the cytosol. MAR06583 (EC 3.1.3.67), encoded by TPTE2 or PTEN. PMID 7556092, 9367831.
- 1-phosphatidyl-1D-myo-inositol-5-phosphate + ATP => 1-phosphatidyl-myo-inositol-3,5-bisphosphate + ADP + H+ in the cytosol. MAR06587 (EC 2.7.1.137), encoded by PIK3C3. PMID 9211928, 9043658, 11493657, 10358929.
- 1-phosphatidyl-1D-myo-inositol-5-phosphate + ATP => ADP + H+ + phosphatidylinositol-3,5-bisphosphate in the cytosol. MAR08824 (EC 2.7.1.137), encoded by PIK3C3.
- H2O + phosphatidylinositol-3,5-bisphosphate => 1-phosphatidyl-1D-myo-inositol-5-phosphate + Pi in the cytosol. MAR06591 (EC 3.1.3.-), encoded by MTMR7 or PHPT1 or MTMR1 or MTMR2 or MTMR8 or TNS2 or NT5DC3 or FIG4 or PLPPR5 or NT5C or SGPP1 or CTDSPL2 or PTPRQ or MTMR6 or DUSP11 or PTPDC1 or PLPP7 or SGPP2 or MTMR14 or INPPL1 or PMPCA or INPP5F or NT5M or PLPP6 or SACM1L or MDP1. PMID 7556092.
- ATP + phosphatidylinositol-3,5-bisphosphate => ADP + H+ + phosphatidylinositol-3,4,5-trisphosphate in the cytosol. MAR06595 (EC 2.7.1.68), encoded by PIP5K1B or PIP5K1A or PIP5KL1 or PIP5K1C. PMID 9211928, 10231032, 11493657, 10358929.
- H2O + phosphatidylinositol-3,4,5-trisphosphate => phosphatidylinositol-4,5-bisphosphate + Pi in the cytosol. MAR06556 (EC 3.1.3.67), encoded by TPTE2 or PTEN.
- ATP + phosphatidylinositol-4,5-bisphosphate => ADP + H+ + phosphatidylinositol-3,4,5-trisphosphate in the cytosol. MAR06555 (EC 2.7.1.153), encoded by (PIK3CA and PIK3R1) or PIK3CB or PIK3R2 or PIK3CG or PIK3R3 or HCST or PIK3R5 or PIK3CD or PIK3R6. Closed in the default model.
- H2O + phosphatidylinositol-3,4,5-trisphosphate => 1-phosphatidyl-1D-myo-inositol-3,4-bisphosphate + Pi in the cytosol. MAR06557 (EC 3.1.3.-), encoded by MTMR7 or PHPT1 or MTMR1 or MTMR2 or MTMR8 or TNS2 or NT5DC3 or FIG4 or PLPPR5 or NT5C or SGPP1 or CTDSPL2 or PTPRQ or MTMR6 or DUSP11 or PTPDC1 or PLPP7 or SGPP2 or MTMR14 or INPPL1 or PMPCA or INPP5F or ASB12 or NT5M or PLPP6 or SACM1L or MDP1. PMID 7556092. Closed in the default model.
- 1-phosphatidyl-1D-myo-inositol-3,4-bisphosphate + ATP => ADP + H+ + phosphatidylinositol-3,4,5-trisphosphate in the cytosol. MAR06592 (EC 2.7.1.68), encoded by PIP5K1B or PIP5K1A or PIP5KL1 or PIP5K1C. PMID 9211928, 10231032, 11493657, 10358929.
- H2O + phosphatidylinositol-3,4,5-trisphosphate => phosphatidylinositol-3,5-bisphosphate + Pi in the cytosol. MAR06558 (EC 3.1.3.67), encoded by TPTE2 or PTEN. PMID 7556092.
- H2O + phosphatidylinositol-4,5-bisphosphate => 1,2-diacylglycerol-LD-PI pool + D-myo-inositol-1,4,5-trisphosphate + H+ in the cytosol. MAR06559 (EC 3.1.4.11), encoded by PLCB4 or PLCH1 or PLCD4 or PLCL1 or PLCG1 or PLCB2 or PLCE1 or PLCZ1 or PLCH2 or PLCB3 or PLCL2 or PLCD3 or PLCB1 or PLCD1 or PLCG2 or PLCXD2. Closed in the default model.
- D-myo-inositol-1,4,5-trisphosphate + H2O => 1D-myo-inositol-1,4-bisphosphate + Pi in the cytosol. MAR06560 (EC 3.1.3.56), encoded by INPP5A or INPP5K or INPP5J. Closed in the default model.
- 1D-myo-inositol-1,4-bisphosphate + H2O => 1D-myo-inositol-4-phosphate + Pi in the cytosol. MAR06561 (EC 3.1.3.57), encoded by INPP1.
- 1D-myo-inositol-4-phosphate + H2O => inositol + Pi in the cytosol. MAR06562 (EC 3.1.3.25), encoded by BPNT2 or IMPA1 or IMPA2.
- 1D-myo-inositol-1,4-bisphosphate + H2O => inositol-1-phosphate + Pi in the cytosol. MAR08806, no gene assigned. Closed in the default model.
- ATP + D-myo-inositol-1,4,5-trisphosphate => 1D-myo-inositol-1,3,4,5-tetrakisphosphate + ADP + H+ in the cytosol. MAR06563 (EC 2.7.1.127), encoded by ITPKC or ITPKA or ITPKB.
- 1D-myo-inositol-1,3,4,5-tetrakisphosphate + H2O => D-myo-inositol-1,4,5-trisphosphate + Pi in the cytosol. MAR06564 (EC 3.1.3.62), encoded by MINPP1.
- ATP + D-myo-inositol-1,4,5-trisphosphate => 1D-myo-inositol-1,4,5,6-tetrakisphosphate + ADP + H+ in the cytosol. MAR06573 (EC 2.7.1.151), encoded by IPMK.
- 1D-myo-inositol-1,4,5,6-tetrakisphosphate + ATP => 1D-myo-inositol-1,3,4,5,6-pentakisphosphate + ADP + H+ in the cytosol. MAR06574 (EC 2.7.1.151), encoded by IPMK.
- 1D-myo-inositol-1,3,4,5,6-pentakisphosphate + ATP => ADP + H+ + myo-inositol-hexakisphosphate in the cytosol. MAR06576 (EC 2.7.1.158), encoded by IPPK. Closed in the default model.
- ATP + myo-inositol-hexakisphosphate => 5-pp-inspP5 + ADP in the cytosol. MAR07652 (EC 2.7.4.21), encoded by IP6K2 or PPIP5K2 or IP6K3 or PPIP5K1 or IP6K1. Closed in the default model.
- 5-pp-inspP5 + H2O => H+ + myo-inositol-hexakisphosphate + Pi in the cytosol. MAR07655 (EC 3.6.1.52), encoded by NUDT10 or NUDT4 or NUDT11 or NUDT3. Closed in the default model.
- 5-pp-inspP5 + ATP => 1D-myo-inositol-bisdiphosphate-tetrakisphosphate + ADP in the cytosol. MAR07656 (EC 2.7.4.24), encoded by PPIP5K2 or PPIP5K1. Closed in the default model.
- 1D-myo-inositol-bisdiphosphate-tetrakisphosphate + 2 H2O => 1D-myo-inositol-1,3,4,5,6-pentakisphosphate + H+ + Pi + PPi in the cytosol. MAR08835 (EC 2.7.4.21), encoded by IP6K2 or PPIP5K2 or IP6K3 or PPIP5K1 or IP6K1. Closed in the default model.
- 1D-myo-inositol-1,3,4,5,6-pentakisphosphate + H2O => 1D-myo-inositol-1,4,5,6-tetrakisphosphate + Pi in the cytosol. MAR10067, encoded by IPMK.
- 1D-myo-inositol-1,4,5,6-tetrakisphosphate + H2O => D-myo-inositol-1,4,5-trisphosphate + Pi in the cytosol. MAR10068, no gene assigned.
- 1D-myo-inositol-1,3,4,5-tetrakisphosphate + H2O => 1D-myo-inositol-1,3,4-trisphosphate + Pi in the cytosol. MAR06565 (EC 3.1.3.56, 3.1.3.86), encoded by INPP5A or INPP5K or INPP5D or INPP5J.
- 1D-myo-inositol-1,3,4-trisphosphate + ATP => 1D-myo-inositol-1,3,4,5-tetrakisphosphate + ADP + H+ in the cytosol. MAR06566 (EC 2.7.1.159), encoded by ITPK1.
- 1D-myo-inositol-1,3,4-trisphosphate + ATP => 1D-myo-inositol-1,3,4,6-tetrakisphosphate + ADP + H+ in the cytosol. MAR06567 (EC 2.7.1.159), encoded by ITPK1.
- 1D-myo-inositol-1,3,4,6-tetrakisphosphate + ATP => 1D-myo-inositol-1,3,4,5,6-pentakisphosphate + ADP + H+ in the cytosol. MAR06568 (EC 2.7.1.140), encoded by IPMK.
- 1D-myo-inositol-1,3,4-trisphosphate + H2O => 1D-myo-inositol-3,4-bisphosphate + Pi in the cytosol. MAR06569 (EC 3.1.3.57), encoded by INPP1.
- 1D-myo-inositol-3,4-bisphosphate + H2O => 1D-myo-inositol-3-phosphate + Pi in the cytosol. MAR06570 (EC 3.1.3.66), encoded by INPP4A or INPP4B.
- 1D-myo-inositol-1,3,4-trisphosphate + H2O => inositol-1,3-bisphosphate + Pi in the cytosol. MAR08801, no gene assigned.
- H2O + inositol-1,3-bisphosphate => inositol-1-phosphate + Pi in the cytosol. MAR08802, encoded by MTM1.
- 1-phosphatidyl-1D-myo-inositol-4-phosphate + H2O => 1,2-diacylglycerol-LD-PI pool + 1D-myo-inositol-1,4-bisphosphate + H+ in the cytosol. MAR08822 (EC 3.1.4.11), encoded by PLCB4 or PLCH1 or PLCD4 or PLCL1 or PLCG1 or PLCB2 or PLCE1 or PLCZ1 or PLCH2 or PLCB3 or PLCL2 or PLCD3 or PLCB1 or PLCD1 or PLCG2 or PLCXD2. Closed in the default model.
- 1-phosphatidyl-1D-myo-inositol-3-phosphate + ATP => ADP + H+ + phosphatidylinositol-3,5-bisphosphate in the cytosol. MAR08815 (EC 2.7.1.68), encoded by PIP5K1B or PIP5K1A or PIP5KL1 or PIP5K1C.
- ATP + PI pool => 1-phosphatidyl-1D-myo-inositol-5-phosphate + ADP + H+ in the Golgi apparatus. MAR06580 (EC 2.7.1.68), encoded by PIP5K1B or PIP5K1A or PIP5KL1 or PIP5K1C. PMID 9211928, 10231032, 11493657, 10358929.
- 1-phosphatidyl-1D-myo-inositol-5-phosphate + H2O => PI pool + Pi in the Golgi apparatus. MAR06584 (EC 3.1.3.67), encoded by TPTE2 or PTEN. PMID 7556092, 9367831.
- ATP + PI pool => 1-phosphatidyl-1D-myo-inositol-5-phosphate + ADP + H+ in the endoplasmic reticulum. MAR06581 (EC 2.7.1.68), encoded by PIP5K1B or PIP5K1A or PIP5KL1 or PIP5K1C. PMID 9211928, 10231032, 11493657, 10358929.
- 1-phosphatidyl-1D-myo-inositol-5-phosphate + H2O => PI pool + Pi in the endoplasmic reticulum. MAR06585 (EC 3.1.3.67), encoded by TPTE2 or PTEN. PMID 7556092, 9367831.
- 1D-myo-inositol-1,3,4,5-tetrakisphosphate + ATP => 1D-myo-inositol-1,3,4,5,6-pentakisphosphate + ADP + H+ in the nucleus. MAR08799 (EC 2.7.1.151), encoded by IPMK.
- 1D-myo-inositol-1,4,5,6-tetrakisphosphate + ATP => 1D-myo-inositol-1,3,4,5,6-pentakisphosphate + ADP + H+ in the nucleus. MAR08803 (EC 2.7.1.151), encoded by IPMK.
- ATP + D-myo-inositol-1,4,5-trisphosphate => 1D-myo-inositol-1,4,5,6-tetrakisphosphate + ADP + H+ in the nucleus. MAR08804 (EC 2.7.1.151), encoded by IPMK.
- ATP + D-myo-inositol-1,4,5-trisphosphate => 1D-myo-inositol-1,3,4,5-tetrakisphosphate + ADP + H+ in the nucleus. MAR08805 (EC 2.7.1.151), encoded by IPMK.
- H2O + phosphatidylinositol-3,4,5-trisphosphate => phosphatidylinositol-4,5-bisphosphate + Pi in the nucleus. MAR08807 (EC 3.1.3.67), encoded by PTEN.
- ATP + phosphatidylinositol-4,5-bisphosphate => ADP + H+ + phosphatidylinositol-3,4,5-trisphosphate in the nucleus. MAR08816, encoded by PIK3CB or PIK3CG or PIK3CA or PIK3CD.
- H2O + phosphatidylinositol-3,4,5-trisphosphate => 1-phosphatidyl-1D-myo-inositol-3,4-bisphosphate + Pi in the nucleus. MAR08808, encoded by INPPL1 or INPP5D.
- 1-phosphatidyl-1D-myo-inositol-3,4-bisphosphate + H2O => 1-phosphatidyl-1D-myo-inositol-4-phosphate + Pi in the nucleus. MAR08809, encoded by MTM1.
- 1-phosphatidyl-1D-myo-inositol-4-phosphate + ATP => 1-phosphatidyl-1D-myo-inositol-3,4-bisphosphate + ADP + H+ in the nucleus. MAR08819, encoded by (PIK3C2A and PIK3C2B) or PIK3C2G.
- 1-phosphatidyl-1D-myo-inositol-3,4-bisphosphate + H2O => 1-phosphatidyl-1D-myo-inositol-3-phosphate + Pi in the nucleus. MAR08810, encoded by INPP4A or INPP4B.
- 1-phosphatidyl-1D-myo-inositol-3-phosphate + H2O => PI pool + Pi in the nucleus. MAR08812, encoded by MTM1.
- ATP + PI pool => 1-phosphatidyl-1D-myo-inositol-3-phosphate + ADP + H+ in the nucleus. MAR08829, encoded by PIK3C3.
- 1-phosphatidyl-1D-myo-inositol-3-phosphate + ATP => 1-phosphatidyl-1D-myo-inositol-3,4-bisphosphate + ADP + H+ in the nucleus. MAR08814, encoded by PIP5K1B or PIP5K1A or PIP5KL1 or PIP5K1C.
- 1-phosphatidyl-1D-myo-inositol-3,4-bisphosphate + ATP => ADP + H+ + phosphatidylinositol-3,4,5-trisphosphate in the nucleus. MAR08811, encoded by PIP5K1B or PIP5K1A or PIP5KL1 or PIP5K1C.
- ATP + PI pool => 1-phosphatidyl-1D-myo-inositol-4-phosphate + ADP + H+ in the nucleus. MAR08830, encoded by PI4K2B or PI4KB or PI4K2A or PI4KA. Closed in the default model.
- 1-phosphatidyl-1D-myo-inositol-4-phosphate + H2O => PI pool + Pi in the nucleus. MAR08820, no gene assigned. Closed in the default model.
- ATP + PI pool => 1-phosphatidyl-1D-myo-inositol-5-phosphate + ADP + H+ in the nucleus. MAR08831, encoded by PIP5K1B or PIP5K1A or PIP5KL1 or PIP5K1C.
- 1-phosphatidyl-1D-myo-inositol-5-phosphate + ATP => ADP + H+ + phosphatidylinositol-4,5-bisphosphate in the nucleus. MAR08826, encoded by PIP4K2A or PIP4K2C or PIP4K2B. Closed in the default model.
- H2O + phosphatidylinositol-4,5-bisphosphate => 1-phosphatidyl-1D-myo-inositol-4-phosphate + Pi in the nucleus. MAR08817, encoded by SYNJ2 or OCRL or INPP5E or SYNJ1 or INPP5B. Closed in the default model.
- 1-phosphatidyl-1D-myo-inositol-4-phosphate + ATP => ADP + H+ + phosphatidylinositol-4,5-bisphosphate in the nucleus. MAR08821, encoded by PIP5K1B or PIP5K1A or PIP5KL1 or PIP5K1C.
- H2O + phosphatidylinositol-4,5-bisphosphate => D-myo-inositol-1,4,5-trisphosphate + H+ + 1,2-diacylglycerol-LD-PI pool in the nucleus. MAR08818 (EC 3.1.4.11), encoded by PLCB4 or PLCD4 or PLCG1 or PLCB2 or PLCE1 or PLCZ1 or PLCB3 or PLCD3 or PLCB1 or PLCD1 or PLCG2.
- 1-phosphatidyl-1D-myo-inositol-4-phosphate + H2O => 1D-myo-inositol-1,4-bisphosphate + H+ + 1,2-diacylglycerol-LD-PI pool in the nucleus. MAR08823 (EC 3.1.4.11), encoded by PLCB1.
- H2O + PI pool => H+ + inositol-1-phosphate + 1,2-diacylglycerol-LD-PI pool in the nucleus. MAR08833 (EC 3.1.4.11), encoded by PLCB1.

Genes: PLCB4, PLCH1, PLCD4, PLCL1, PLCG1, PLCB2, PLCE1, PLCZ1, PLCH2, PLCB3, PLCL2, PLCD3, PLCB1, PLCD1, PLCG2, PLCXD2, ISYNA1, MIOX, BPNT2, IMPA1, IMPA2, PIK3C3, MTMR12, MTM1, PIKFYVE, MTMR7, PHPT1, MTMR1, MTMR2, MTMR8, TNS2, NT5DC3, FIG4, PLPPR5, NT5C, SGPP1, CTDSPL2, PTPRQ, MTMR6, DUSP11, PTPDC1, PLPP7, SGPP2, MTMR14, INPPL1, PMPCA, INPP5F, ASB12, NT5M, PLPP6, SACM1L, MDP1, PI4K2B, PI4KB, PI4K2A, PI4KA, PIK3C2A, PIK3C2B, PIK3C2G, PIK3R5, INPP4A, INPP4B, TPTE2, PTEN, PIP5K1B, PIP5K1A, PIP5KL1, PIP5K1C, SYNJ2, OCRL, INPP5E, SYNJ1, INPP5B, PIP4P2, PIP4P1, PIP4K2A, PIP4K2C, PIP4K2B, PIK3CA, PIK3R1, PIK3CB, PIK3R2, PIK3CG, PIK3R3, HCST, PIK3CD, PIK3R6, INPP5A, INPP5K, INPP5J, INPP1, ITPKC, ITPKA, ITPKB, MINPP1, INPP5D, ITPK1, IPMK, IPPK, IP6K2, PPIP5K2, IP6K3, PPIP5K1, IP6K1, NUDT10, NUDT4, NUDT11, NUDT3

Subsystem: Inositol phosphate metabolism